One subsystem of 1316410.3 (emmamglass/Bacterial_Pathogens_GENRE_Database), a genome-scale metabolic model of Streptococcus sp. HSISS1: 9 reactions and 9 genes.
The model file names no subsystems; reactions are grouped by the subsystem or pathway that their identifiers have in BiGG, VMH, KEGG or MetaCyc, so a group may be only a fragment of its pathway.
Identifiers like mpg:Theba_0630 are KEGG genes, often of other species, which seem to stand in for this genome's matching genes.

1. R08774, EC 2.1.1.201
   S-Adenosyl-L-methionine + 2-Polyprenyl-6-methoxy-1,4-benzoquinone ⇌ 2-Polyprenyl-3-methyl-6-methoxy-1,4-benzoquinone + S-Adenosyl-homocysteine + H+  (cytosol)
   Genes: mpg:Theba_0630 or mara:D0851_03065

2. S-Adenosyl-L-Methione:Demethylmenaquinone Methyltransferase, EC 2.1.1.163
   2dmmq7 + S-Adenosyl-L-methionine ⇌ mql7 + S-Adenosyl-homocysteine + H+  (cytosol)
   Genes: mpg:Theba_0630 or mara:D0851_03065

3. S-adenosyl-L-methione:demethylmenaquinol methyltransferase, EC 2.1.1.163
   Demethylmenaquinol + S-Adenosyl-L-methionine ⇌ Menaquinol + S-Adenosyl-homocysteine + H+  (cytosol)
   Genes: mpg:Theba_0630 or mara:D0851_03065

4. Nadh:Menaquinone Oxidoreductase, EC 1.6.5.2
   NADH + H+ + mql7 ⇌ NAD + Menaquinol  (cytosol)
   Genes: ssah:HSISS4_01019 or ssah:HSISS4_01708 or bcz:BCE33L3128

5. rxn03397_c, EC 2.1.1.201
   2-Octaprenyl-6-methoxy-1,4-benzoquinone + S-Adenosyl-L-methionine → 2-Octaprenyl-3-methyl-6-methoxy-1,4-benzoquinone + S-Adenosyl-homocysteine + H+  (cytosol)
   Genes: mpg:Theba_0630 or mara:D0851_03065

6. rxn04674, EC 2.1.1.163
   Demethylphylloquinone + S-Adenosyl-L-methionine → Vitamin K1 + S-Adenosyl-homocysteine + H+  (cytosol)
   Genes: mpg:Theba_0630 or mara:D0851_03065

7. Nadh:Phylloquinone Oxidoreductase, EC 1.6.5.2
   Vitamin K1 + AH2 ⇌ Phytonadiol + A  (cytosol)
   Genes: ssah:HSISS4_01019 or ssah:HSISS4_01708 or bcz:BCE33L3128

8. 4-Hydroxybenzoyl-CoA hydrolase, EC 3.1.2.23
   4-Hydroxybenzoyl-CoA + H2O → 4-Hydroxybenzoate + CoA + H+  (cytosol)
   Genes: emo:DM558_14475

9. Tyrosine Transaminase, EC 2.6.1.1, 2.6.1.5, 2.6.1.57
   2-Oxoglutarate + L-Tyrosine ⇌ L-Glutamate + p-hydroxyphenylpyruvate  (cytosol)
   Genes: nbv:T478_0471 or mdv:C5Q96_00430 or ssah:HSISS4_00735

Genes: mpg:Theba_0630, mara:D0851_03065, ssah:HSISS4_01019, ssah:HSISS4_01708, bcz:BCE33L3128, emo:DM558_14475, nbv:T478_0471, mdv:C5Q96_00430, ssah:HSISS4_00735

Subsystem: Ubiquinone and other terpenoid-quinone biosynthesis